Metabolic pathways - Ruegeria sp. THAF33 (part 6 of 9)
KEGG pathway rut01100
Organism: Ruegeria sp. THAF33 (Prokaryotes > Bacteria > Alphaproteobacteria > Ruegeria)
Projected from a reference pathway through KEGG orthologs, so not all of it need apply to this organism.

Further reactions
* 5,10-Methylenetetrahydrofolate <=> 5-Methyltetrahydrofolate. 5-Methyltetrahydrofolate + NAD+ <=> 5,10-Methylenetetrahydrofolate + NADH + H+ (R07168, EC 1.5.1.54). Catalysed by methylenetetrahydrofolate reductase (NADH): FIU92_07955, metF (FIU92_12705), yitJ2 (FIU92_13075).
* 5-Aminopentanal <=> 5-Aminopentanoate. 5-Aminopentanal + NAD+ + H2O <=> 5-Aminopentanoate + NADH + H+ (R12215, EC 1.2.1.19). Catalysed by aminobutyraldehyde dehydrogenase: prr (FIU92_18620).
* Thiamin monophosphate <=> Thiamine. Thiamin monophosphate + H2O <=> Thiamine + Orthophosphate (R02135, EC 3.1.3.100). Catalysed by ribosome biogenesis GTPase / thiamine phosphate phosphatase: rsgA (FIU92_14275).
* Thiamine <=> Thiamin diphosphate. ATP + Thiamine <=> AMP + Thiamin diphosphate (R00619, EC 2.7.6.2). Catalysed by thiamine pyrophosphokinase: FIU92_05450.
* L-Tryptophan <=> Tryptamine. L-Tryptophan <=> Tryptamine + CO2 (R00685, EC 4.1.1.105, 4.1.1.28). Catalysed by aromatic-L-amino-acid/L-tryptophan decarboxylase: ddc (FIU92_20810).
* 2-trans,6-trans-Farnesal <=> Farnesoic acid. 2-trans,6-trans-Farnesal + NAD+ + H2O <=> Farnesoic acid + NADH + H+ (R08146, EC 1.2.1.3). Catalysed by aldehyde dehydrogenase (NAD+): aldA2, ald3, puuC2.
* (S)-Malate <=> Glyoxylate. (S)-Malate + CoA <=> Acetyl-CoA + H2O + Glyoxylate (R00472, EC 2.3.3.9). Catalysed by malate synthase: glcB (FIU92_11230).
* 5-Hydroxyisourate <=> 5-Hydroxy-2-oxo-4-ureido-2,5-dihydro-1H-imidazole-5-carboxylate. 5-Hydroxyisourate + H2O <=> 5-Hydroxy-2-oxo-4-ureido-2,5-dihydro-1H-imidazole-5-carboxylate (R06601, EC 3.5.2.17). Catalysed by 5-hydroxyisourate hydrolase: pucM (FIU92_20575).
* (S)-Allantoin <=> Allantoate. (S)-Allantoin + H2O <=> Allantoate (R02425, EC 3.5.2.5). Catalysed by allantoinase: uao (FIU92_20570).
* Maleic acid <=> Fumarate (R01087, EC 5.2.1.1). Catalysed by maleate isomerase: FIU92_06580, maiA (FIU92_20630).
* L-Threonine <=> 2-Oxobutanoate. L-Threonine <=> 2-Oxobutanoate + Ammonia (R00996, EC 4.3.1.19). Catalysed by threonine dehydratase: tdcB, psdht1, ilvA.
* L-Cystathionine <=> L-Cysteine. L-Cystathionine + H2O <=> L-Cysteine + Ammonia + 2-Oxobutanoate (R01001, EC 4.4.1.1). Catalysed by cystathionine gamma-lyase: mccB (FIU92_14880).
* L-Tyrosine <=> Tyramine. L-Tyrosine <=> Tyramine + CO2 (R00736, EC 4.1.1.28). Catalysed by aromatic-L-amino-acid/L-tryptophan decarboxylase: ddc.
* Ammonia <=> L-Glutamine. ATP + L-Glutamate + Ammonia <=> ADP + Orthophosphate + L-Glutamine (R00253, EC 6.3.1.2). Catalysed by glutamine synthetase: puuA1 (FIU92_04980), glnA1 (FIU92_09650), puuA2 (FIU92_10325), puuA3 (FIU92_10335), glnA2 (FIU92_12120).
* (2R)-3-Sulfolactate <=> 3-Sulfopyruvate. (2R)-3-Sulfolactate + NAD+ <=> 3-Sulfopyruvate + NADH + H+ (R07136, EC 1.1.1.37). Catalysed by malate dehydrogenase: mdh1, mdh2.
* 3-Sulfopyruvate <=> Sulfoacetaldehyde. 3-Sulfopyruvate <=> Sulfoacetaldehyde + CO2 (R05774, EC 4.1.1.79). Catalysed by sulfopyruvate decarboxylase subunit alpha: FIU92_07890; sulfopyruvate decarboxylase subunit beta: FIU92_07885.
* L-Arginine <=> L-Ornithine + Urea. L-Arginine + H2O <=> L-Ornithine + Urea (R00551, EC 3.5.3.1). Catalysed by arginase: speB1 (FIU92_02645), arcA (FIU92_06225).
* 3-Oxopropanoate <=> Acetyl-CoA. 3-Oxopropanoate + CoA + NAD+ <=> Acetyl-CoA + CO2 + NADH + H+ (R00705, EC 1.2.1.18, 1.2.1.27). Catalysed by malonate-semialdehyde dehydrogenase (acetylating) / methylmalonate-semialdehyde dehydrogenase: mmsA (FIU92_06965).
* 3-Oxopropanoate <=> Acetyl-CoA. 3-Oxopropanoate + CoA + NADP+ <=> Acetyl-CoA + CO2 + NADPH + H+ (R00706, EC 1.2.1.18). Catalysed by malonate-semialdehyde dehydrogenase (acetylating) / methylmalonate-semialdehyde dehydrogenase: mmsA.
* O-Phospho-L-homoserine <=> L-Threonine. O-Phospho-L-homoserine + H2O <=> L-Threonine + Orthophosphate (R01466, EC 4.2.3.1). Catalysed by threonine synthase: thrC (FIU92_03705).
* Reduced FMN <=> FMN. Reduced FMN + NAD+ <=> FMN + NADH + H+ (R05705, EC 1.5.1.36, 1.5.1.42). Catalysed by flavin-dependent trigonelline monooxygenase, reductase component: C1-hpah (FIU92_06550); sulfoquinovose monooxygenase component: ntaB2 (FIU92_18560).
* Trimethylamine <=> 2-(Methylthio)ethanesulfonate. Trimethylamine + Coenzyme M <=> 2-(Methylthio)ethanesulfonate + Dimethylamine (R09124, EC 2.1.1.250). Catalysed by trimethylamine---corrinoid protein Co-methyltransferase: FIU92_03045, FIU92_06675, FIU92_08170, FIU92_10500, FIU92_10855, FIU92_12380, FIU92_18075.
* D-Galacturonate <=> D-Tagaturonate (R01983, EC 5.3.1.12). Catalysed by glucuronate isomerase: uxaC.
* Acetoacetate <=> (R)-3-Hydroxybutanoate. (R)-3-Hydroxybutanoate + NAD+ <=> Acetoacetate + NADH + H+ (R01361, EC 1.1.1.30). Catalysed by 3-hydroxybutyrate dehydrogenase: bdhA2 (FIU92_08465).
* 3-Aminopropanal <=> beta-Alanine. 3-Aminopropanal + NAD+ + H2O <=> beta-Alanine + NADH + H+ (R00904, EC 1.2.1.3). Catalysed by aldehyde dehydrogenase (NAD+): aldA2, ald3, puuC2.
* 8-Amino-7-(carboxyamino)nonanoate <=> Dethiobiotin. 8-Amino-7-(carboxyamino)nonanoate + ATP <=> Dethiobiotin + ADP + Orthophosphate (R12934, EC 6.3.3.3). Catalysed by dethiobiotin synthetase: bioD1.
* UDP-N-acetyl-2-amino-2-deoxy-D-glucuronate <=> UDP-2-acetamido-2-deoxy-alpha-D-ribo-hex-3-uluronate. UDP-N-acetyl-2-amino-2-deoxy-D-glucuronate + NAD+ <=> UDP-2-acetamido-2-deoxy-alpha-D-ribo-hex-3-uluronate + NADH + H+ (R10140, EC 1.1.1.335). Catalysed by UDP-N-acetyl-2-amino-2-deoxyglucuronate dehydrogenase: pht2 (FIU92_10720).
* S,S-Dimethyl-beta-propiothetin <=> Dimethyl sulfide + Acrylic acid (R02574, EC 4.4.1.3). Catalysed by dimethylpropiothetin dethiomethylase: FIU92_09675.
* gamma-Carotene <=> 1'-Hydroxy-gamma-carotene. gamma-Carotene + H2O <=> 1'-Hydroxy-gamma-carotene (R07516, EC 4.2.1.131). Catalysed by carotenoid 1,2-hydratase: crtC.
* 1'-Hydroxy-1',2'-dihydro-beta,psi-caroten-4'-one <=> Thiothece-474. 1'-Hydroxy-1',2'-dihydro-beta,psi-caroten-4'-one + S-Adenosyl-L-methionine <=> Thiothece-474 + S-Adenosyl-L-homocysteine (R12753, EC 2.1.1.210). Catalysed by demethylspheroidene O-methyltransferase: crtF.
* 1D-myo-Inositol 3-phosphate <=> myo-Inositol. 1D-myo-Inositol 3-phosphate + H2O <=> myo-Inositol + Orthophosphate (R01187, EC 3.1.3.25). Catalysed by myo-inositol-1(or 4)-monophosphatase: suhB1 (FIU92_04370), suhB2 (FIU92_12695), suhB3 (FIU92_14660).
* Glycerone <=> Glycerone phosphate. ATP + Glycerone <=> ADP + Glycerone phosphate (R01011, EC 2.7.1.29). Catalysed by glycerone kinase: dhaK (FIU92_10565).
* D-arabino-Hex-3-ulose 6-phosphate <=> D-Fructose 6-phosphate (R05339, EC 5.3.1.27). Catalysed by 6-phospho-3-hexuloisomerase: hxlB (FIU92_21995).
* 5-Hydroxy-L-tryptophan <=> Serotonin. 5-Hydroxy-L-tryptophan <=> Serotonin + CO2 (R02701, EC 4.1.1.28). Catalysed by aromatic-L-amino-acid/L-tryptophan decarboxylase: ddc.
* 3,4-Dihydroxy-L-phenylalanine <=> Dopamine. 3,4-Dihydroxy-L-phenylalanine <=> Dopamine + CO2 (R02080, EC 4.1.1.28). Catalysed by aromatic-L-amino-acid/L-tryptophan decarboxylase: ddc.
* Sulfate <=> Adenylyl sulfate. ATP + Sulfate <=> Diphosphate + Adenylyl sulfate (R00529, EC 2.7.7.4). Catalysed by sulfate adenylyltransferase: sat_cysC (FIU92_12975).
* 3'-Phosphoadenylyl sulfate <=> Sulfite. Thioredoxin + 3'-Phosphoadenylyl sulfate <=> Thioredoxin disulfide + Sulfite + Adenosine 3',5'-bisphosphate (R02021, EC 1.8.4.8). Catalysed by phosphoadenosine phosphosulfate reductase: cysH (FIU92_06790).
* Sulfite <=> Hydrogen sulfide. Hydrogen sulfide + 3 NADP+ + 3 H2O <=> Sulfite + 3 NADPH + 3 H+ (R00858, EC 1.8.1.2). Catalysed by sulfite reductase (NADPH) hemoprotein beta-component: sir (FIU92_06795).
* sn-Glycerol 3-phosphate <=> 1-Acyl-sn-glycerol 3-phosphate. sn-Glycerol 3-phosphate + Acyl-CoA <=> 1-Acyl-sn-glycerol 3-phosphate + CoA (R00851, EC 2.3.1.15). Catalysed by glycerol-3-phosphate O-acyltransferase: plsB (FIU92_01405).
* 1-Acyl-sn-glycerol 3-phosphate <=> Phosphatidate. Phosphatidate + CoA <=> 1-Acyl-sn-glycerol 3-phosphate + Acyl-CoA (R02241, EC 2.3.1.51). Catalysed by 1-acyl-sn-glycerol-3-phosphate acyltransferase: plsC (FIU92_01240).
* (S)-1-Pyrroline-5-carboxylate <=> L-Proline. L-Proline + NAD+ <=> (S)-1-Pyrroline-5-carboxylate + NADH + H+ (R01248, EC 1.5.1.2). Catalysed by pyrroline-5-carboxylate reductase: proC, FIU92_13010.
* Ectoine <=> N(alpha)-Acetyl-L-2,4-diaminobutyrate. Ectoine + H2O <=> N(alpha)-Acetyl-L-2,4-diaminobutyrate (R09800, EC 3.5.4.44). Catalysed by ectoine hydrolase: FIU92_06570.
* Prephenate <=> 3-(4-Hydroxyphenyl)pyruvate. Prephenate + NAD+ <=> 3-(4-Hydroxyphenyl)pyruvate + CO2 + NADH + H+ (R01728, EC 1.3.1.12). Catalysed by cyclohexadieny/prephenate dehydrogenase: FIU92_13195.
* Succinate semialdehyde <=> Succinate. Succinate semialdehyde + NAD+ + H2O <=> Succinate + NADH + H+ (R00713, EC 1.2.1.16). Catalysed by succinate-semialdehyde dehydrogenase / glutarate-semialdehyde dehydrogenase: davD, araE1, araE2.
* Succinate semialdehyde <=> Succinate. Succinate semialdehyde + NADP+ + H2O <=> Succinate + NADPH + H+ (R00714, EC 1.2.1.16, 1.2.1.79). Catalysed by succinate-semialdehyde dehydrogenase / glutarate-semialdehyde dehydrogenase: davD, araE1, araE2.
* L-Arogenate <=> L-Tyrosine. L-Arogenate + NAD+ <=> L-Tyrosine + CO2 + NADH + H+ (R00732, EC 1.3.1.43). Catalysed by cyclohexadieny/prephenate dehydrogenase: FIU92_13195.
* 4,5-Dihydroxyphthalate <=> 3,4-Dihydroxybenzoate. 4,5-Dihydroxyphthalate <=> 3,4-Dihydroxybenzoate + CO2 (R01635, EC 4.1.1.55). Catalysed by 4,5-dihydroxyphthalate decarboxylase: pht1 (FIU92_10275).
* Phosphatidate <=> CDP-diacylglycerol. CTP + Phosphatidate <=> Diphosphate + CDP-diacylglycerol (R01799, EC 2.7.7.41). Catalysed by phosphatidate cytidylyltransferase: cdsA (FIU92_07280).
* Siroheme <=> 12,18-Didecarboxysiroheme. Siroheme <=> 12,18-Didecarboxysiroheme + 2 CO2 (R12000, EC 4.1.1.111). Catalysed by siroheme decarboxylase: FIU92_19635, FIU92_19640, FIU92_19645.
* L-Arogenate <=> L-Phenylalanine. L-Arogenate <=> L-Phenylalanine + H2O + CO2 (R00691, EC 4.2.1.51, 4.2.1.91). Catalysed by cyclohexadienyl dehydratase: pheC; prephenate dehydratase: pheA.
* UDP-glucuronate <=> UDP-D-xylose. UDP-glucuronate <=> UDP-D-xylose + CO2 (R01384, EC 4.1.1.35). Catalysed by UDP-glucuronate decarboxylase: FIU92_04885.
* 6-Dehydro-D-glucose <=> D-Glucose. D-Glucose + NADP+ <=> 6-Dehydro-D-glucose + NADPH + H+ (R12997, EC 1.1.1.432). Catalysed by 6-dehydroglucose reductase: ydhF (FIU92_18565).
* D-Glucose 1-phosphate <=> D-Glucose 6-phosphate (R08639, EC 5.4.2.2). Catalysed by phosphomannomutase / phosphoglucomutase: algC.
* D-Arginine <=> 5-Guanidino-2-oxopentanoate. D-Arginine + Acceptor + H2O <=> 5-Guanidino-2-oxopentanoate + Ammonia + Reduced acceptor (R11018, EC 1.4.99.6). Catalysed by D-arginine dehydrogenase: FIU92_12145.
* Hexadecanoic acid <=> Palmitoyl-CoA. ATP + Hexadecanoic acid + CoA <=> AMP + Palmitoyl-CoA + Diphosphate (R01280, EC 6.2.1.3). Catalysed by long-chain-fatty-acid---CoA ligase: FIU92_07440, FIU92_16150.
* Ubiquinone + NADH + H+ => Ubiquinol + NAD+. Ubiquinone + NADH + H+ + 4 H+ <=> Ubiquinol + NAD+ + 4 H+ (R11945, EC 7.1.1.2). Catalysed by NADH-quinone oxidoreductase subunit A: ndhC (FIU92_11030); NADH-quinone oxidoreductase subunit B: nuoB (FIU92_11025); NADH-quinone oxidoreductase subunit C: nqo5 (FIU92_11015); NADH-quinone oxidoreductase subunit D: nuoD (FIU92_11000); NADH-quinone oxidoreductase subunit E: nqo4 (FIU92_10995); NADH-quinone oxidoreductase subunit F: nqo3 (FIU92_10985); NADH-quinone oxidoreductase subunit G: nqo2 (FIU92_10965); NADH-quinone oxidoreductase subunit H: nuoH (FIU92_10955); NADH-quinone oxidoreductase subunit I: nuoI (FIU92_10950); NADH-quinone oxidoreductase subunit J: nuoJ (FIU92_10940); NADH-quinone oxidoreductase subunit K: nuoK (FIU92_10935); NADH-quinone oxidoreductase subunit L: nuoL (FIU92_10930); NADH-quinone oxidoreductase subunit M: nuoM (FIU92_10925); NADH-quinone oxidoreductase subunit N: nuoN (FIU92_10920).
* D-Ribose 5-phosphate <=> 5-Phospho-alpha-D-ribose 1-diphosphate. ATP + D-Ribose 5-phosphate <=> AMP + 5-Phospho-alpha-D-ribose 1-diphosphate (R01049, EC 2.7.6.1). Catalysed by ribose-phosphate pyrophosphokinase: prs (FIU92_13110).
* Thiosulfate <=> Sulfate. Thiosulfate + 5 H2O + 8 Ferricytochrome c <=> 2 Sulfate + 8 Ferrocytochrome c + 10 H+ (R10151). Catalysed by L-cysteine S-thiosulfotransferase: soxA1 (FIU92_04310); L-cysteine S-thiosulfotransferase: FIU92_04295; S-sulfosulfanyl-L-cysteine sulfohydrolase: yfkN1 (FIU92_04315); sulfane dehydrogenase subunit SoxC: FIU92_04320; sulfur-oxidizing protein SoxY: FIU92_04300; sulfur-oxidizing protein SoxZ: FIU92_04305; S-disulfanyl-L-cysteine oxidoreductase SoxD: FIU92_04325.
* Hydrogen sulfide <=> Sulfur. Hydrogen sulfide + 2 Ferricytochrome c <=> Sulfur + 2 Ferrocytochrome c + 2 H+ (R09499, EC 1.8.2.3). Catalysed by sulfide dehydrogenase [flavocytochrome c] flavoprotein chain: fccB (FIU92_04335).
* 2-Oxoadipate <=> Glutaryl-CoA. 2-Oxoadipate + CoA + NAD+ <=> Glutaryl-CoA + CO2 + NADH + H+ (R01933, EC 1.2.1.-). Catalysed by dihydrolipoyl dehydrogenase: lpd1, lpd2, lpd3; 2-oxoglutarate dehydrogenase E2 component (dihydrolipoamide succinyltransferase): sucB.
* Malonyl-[acyl-carrier protein] + Hexadecanoyl-[acp] <=> 3-Oxostearoyl-[acp]. Hexadecanoyl-[acp] + Malonyl-[acyl-carrier protein] <=> 3-Oxostearoyl-[acp] + Acyl-carrier protein + CO2 (R07762, EC 2.3.1.179, 2.3.1.41). Catalysed by 3-oxoacyl-[acyl-carrier-protein] synthase I: fabB; 3-oxoacyl-[acyl-carrier-protein] synthase II: fabF2.
* 3-Oxostearoyl-[acp] <=> (3R)-3-Hydroxyoctadecanoyl-[acyl-carrier protein]. 3-Oxostearoyl-[acp] + NADPH + H+ <=> (3R)-3-Hydroxyoctadecanoyl-[acyl-carrier protein] + NADP+ (R07763, EC 1.1.1.100). Catalysed by 3-oxoacyl-[acyl-carrier protein] reductase: fabG5, fabG7, fabG8, tsaC2.
* (3R)-3-Hydroxyoctadecanoyl-[acyl-carrier protein] <=> (2E)-Octadecenoyl-[acp]. (3R)-3-Hydroxyoctadecanoyl-[acyl-carrier protein] <=> (2E)-Octadecenoyl-[acp] + H2O (R07764, EC 2.3.1.-, 4.2.1.-). Catalysed by 3-hydroxyacyl-[acyl-carrier-protein] dehydratase: fabZ.
* (2E)-Octadecenoyl-[acp] <=> Octadecanoyl-[acyl-carrier protein]. (2E)-Octadecenoyl-[acp] + NADH + H+ <=> Octadecanoyl-[acyl-carrier protein] + NAD+ (R07765, EC 1.3.1.9). Catalysed by enoyl-[acyl-carrier protein] reductase I: fabI1, fabI2.
* Retinol <=> Retinal. Retinol + NAD+ <=> Retinal + NADH + H+ (R02124, EC 1.1.1.1). Catalysed by S-(hydroxymethyl)glutathione dehydrogenase / alcohol dehydrogenase: flhA1 (FIU92_15720); alcohol dehydrogenase, propanol-preferring: adh (FIU92_13490).
* CoA <=> Acyl-carrier protein. CoA + Apo-[acyl-carrier protein] <=> Adenosine 3',5'-bisphosphate + Acyl-carrier protein (R01625, EC 2.7.8.7). Catalysed by holo-[acyl-carrier protein] synthase: acpS (FIU92_02720).
* Pantetheine 4'-phosphate <=> Dephospho-CoA. Dephospho-CoA + H2O <=> Pantetheine 4'-phosphate + AMP (R03036, EC 3.6.1.9). Catalysed by nucleoside triphosphate diphosphatase: mazG (FIU92_08915).
* Acetoacetyl-CoA <=> Acetoacetate. Succinyl-CoA + Acetoacetate <=> Succinate + Acetoacetyl-CoA (R00410, EC 2.8.3.5). Catalysed by 3-oxoacid CoA-transferase subunit A: scoA (FIU92_03650); 3-oxoacid CoA-transferase subunit B: scoB1 (FIU92_03645), scoB2 (FIU92_22875).
* Acetoacetyl-CoA <=> (S)-3-Hydroxybutanoyl-CoA. (S)-3-Hydroxybutanoyl-CoA + NADP+ <=> Acetoacetyl-CoA + NADPH + H+ (R01976, EC 1.1.1.157). Catalysed by 3-hydroxybutyryl-CoA dehydrogenase: mmgB.
* (S)-3-Hydroxybutanoyl-CoA <=> (R)-3-Hydroxybutanoyl-CoA (R03276, EC 5.1.2.3). Catalysed by 3-hydroxyacyl-CoA dehydrogenase / enoyl-CoA hydratase / 3-hydroxybutyryl-CoA epimerase: fadJ.
* (R)-3-Hydroxybutanoyl-CoA <=> Poly-beta-hydroxybutyrate. n (R)-3-Hydroxybutanoyl-CoA <=> Poly-beta-hydroxybutyrate + n CoA (R04254, EC 2.3.1.304). Catalysed by poly[(R)-3-hydroxyalkanoate] polymerase subunit PhaC: phbC1 (FIU92_10360), phbC2 (FIU92_13495).
* Poly-beta-hydroxybutyrate <=> (R)-3-((R)-3-Hydroxybutanoyloxy)butanoate. Poly-beta-hydroxybutyrate + H2O <=> Poly[(R)-3-hydroxybutanoate]x + (R)-3-((R)-3-Hydroxybutanoyloxy)butanoate (R05118, EC 3.1.1.75). Catalysed by poly(3-hydroxybutyrate) depolymerase: FIU92_10365.
* Episterol <=> 5,7,24(28)-Ergostatrienol. Episterol + 2 Ferrocytochrome b5 + Oxygen + 2 H+ <=> 5,7,24(28)-Ergostatrienol + 2 Ferricytochrome b5 + 2 H2O (R07505). Catalysed by Delta7-sterol 5-desaturase: FIU92_18035, FIU92_20650.
* Propanoyl-CoA <=> Propanoyl phosphate. Propanoyl-CoA + Orthophosphate <=> Propanoyl phosphate + CoA (R00921, EC 2.3.1.8). Catalysed by phosphate acetyltransferase: pta1.
* Methylmalonate <=> (R)-Methylmalonyl-CoA. Methylmalonate + CoA + ATP <=> (R)-Methylmalonyl-CoA + AMP + Diphosphate (R03383, EC 6.2.1.-). Catalysed by malonyl-CoA/methylmalonyl-CoA synthetase: lcfB2 (FIU92_20935).
* L-Glutamate <=> L-Glutamine. L-Glutamine + H2O <=> L-Glutamate + Ammonia (R00256, EC 3.5.1.2, 6.3.5.5). Catalysed by carbamoyl-phosphate synthase large subunit: carB; carbamoyl-phosphate synthase small subunit: carA; phosphoribosylformylglycinamidine synthase subunit PurQ / glutaminase: purQ.
* L-Glutamate <=> D-Glutamate (R00260, EC 5.1.1.3). Catalysed by glutamate racemase: murI (FIU92_07060).
* 2-Oxoglutarate <=> L-Glutamate. 2 L-Glutamate + NADP+ <=> L-Glutamine + 2-Oxoglutarate + NADPH + H+ (R00114, EC 1.4.1.13). Catalysed by glutamate synthase (NADPH) large chain: gltB; glutamate synthase (NADPH) small chain: gltD.
* L-Glutamate <=> (S)-1-Pyrroline-5-carboxylate. (S)-1-Pyrroline-5-carboxylate + NAD+ + 2 H2O <=> L-Glutamate + NADH + H+ (R00707, EC 1.2.1.88). Catalysed by RHH-type transcriptional regulator, proline utilization regulon repressor / proline dehydrogenase / delta 1-pyrroline-5-carboxylate dehydrogenase: putA.
* 2-Oxoglutarate <=> L-Glutamate. L-Glutamate + NAD+ + H2O <=> 2-Oxoglutarate + Ammonia + NADH + H+ (R00243, EC 1.4.1.3). Catalysed by glutamate dehydrogenase (NAD(P)+): gdhA.
* Glyoxylate <=> Glycolate. Glycolate + NADP+ <=> Glyoxylate + NADPH + H+ (R00465, EC 1.1.1.79). Catalysed by glyoxylate/hydroxypyruvate reductase: ghrA1, ghrA2.
* (4R)-4-Hydroxy-2-oxoglutarate <=> L-erythro-4-Hydroxyglutamate. L-erythro-4-Hydroxyglutamate + 2-Oxoglutarate <=> (4R)-4-Hydroxy-2-oxoglutarate + L-Glutamate (R05052, EC 2.6.1.1). Catalysed by aspartate aminotransferase: FIU92_10465, aspC4; aspartate aminotransferase: tyrB.
* L-erythro-4-Hydroxyglutamate <=> L-1-Pyrroline-3-hydroxy-5-carboxylate. L-1-Pyrroline-3-hydroxy-5-carboxylate + NAD+ + 2 H2O <=> L-erythro-4-Hydroxyglutamate + NADH + H+ (R04444, EC 1.2.1.88). Catalysed by RHH-type transcriptional regulator, proline utilization regulon repressor / proline dehydrogenase / delta 1-pyrroline-5-carboxylate dehydrogenase: putA.
* L-erythro-4-Hydroxyglutamate <=> L-1-Pyrroline-3-hydroxy-5-carboxylate. L-1-Pyrroline-3-hydroxy-5-carboxylate + NADP+ + 2 H2O <=> L-erythro-4-Hydroxyglutamate + NADPH + H+ (R04445, EC 1.2.1.88). Catalysed by RHH-type transcriptional regulator, proline utilization regulon repressor / proline dehydrogenase / delta 1-pyrroline-5-carboxylate dehydrogenase: putA.
* L-erythro-4-Hydroxyglutamate <=> L-4-Hydroxyglutamate semialdehyde. L-erythro-4-Hydroxyglutamate + NADH + H+ <=> L-4-Hydroxyglutamate semialdehyde + NAD+ + H2O (R05051, EC 1.2.1.88). Catalysed by RHH-type transcriptional regulator, proline utilization regulon repressor / proline dehydrogenase / delta 1-pyrroline-5-carboxylate dehydrogenase: putA.
* (4R)-4-Hydroxy-2-oxoglutarate <=> L-erythro-4-Hydroxyglutamate. D-Aspartate + (4R)-4-Hydroxy-2-oxoglutarate <=> Oxaloacetate + L-erythro-4-Hydroxyglutamate (R05053, EC 2.6.1.21). Catalysed by D-alanine transaminase: dat (FIU92_13255).
* Glyoxylate <=> Glycolate. Glycolate + Acceptor <=> Glyoxylate + Reduced acceptor (R00476, EC 1.1.99.14). Catalysed by glycolate dehydrogenase FAD-linked subunit: FIU92_17115; glycolate dehydrogenase FAD-binding subunit: FIU92_17120; glycolate dehydrogenase iron-sulfur subunit: lutA.
* L-Serine + Glyoxylate <=> Glycine + Hydroxypyruvate. L-Serine + Pyruvate <=> Hydroxypyruvate + L-Alanine (R00585, EC 2.6.1.51). Catalysed by alanine-glyoxylate transaminase / serine-glyoxylate transaminase / serine-pyruvate transaminase: FIU92_03845, FIU92_20540.
* Glycolaldehyde <=> Glycolate. Glycolaldehyde + NAD+ + H2O <=> Glycolate + NADH + H+ (R01333, EC 1.2.1.21). Catalysed by lactaldehyde dehydrogenase / glycolaldehyde dehydrogenase: aldA1 (FIU92_10790).
* Hydroxypyruvate <=> 2-Hydroxy-3-oxopropanoate (R01394, EC 5.3.1.22). Catalysed by hydroxypyruvate isomerase: hyi (FIU92_13750).
* Glycine <=> L-2-Amino-3-oxobutanoic acid. Acetyl-CoA + Glycine <=> CoA + L-2-Amino-3-oxobutanoic acid (R00371, EC 2.3.1.29). Catalysed by glycine C-acetyltransferase: kbl (FIU92_17445).
* Glycine <=> L-Threonine. L-Threonine <=> Glycine + Acetaldehyde (R00751, EC 4.1.2.48). Catalysed by threonine aldolase: ltaE (FIU92_13095).
* L-Threonine <=> L-2-Amino-3-oxobutanoic acid. L-Threonine + NAD+ <=> L-2-Amino-3-oxobutanoic acid + NADH + H+ (R01465, EC 1.1.1.103). Catalysed by threonine 3-dehydrogenase: tdh2 (FIU92_17435).
* Ammonia <=> Hydroxylamine. Ammonia + NAD+ + H2O <=> Hydroxylamine + NADH + H+ (R00143, EC 1.7.99.1). Catalysed by nitrite reductase (NO-forming) / hydroxylamine reductase: nirS1.
* L-Aspartate <=> D-Aspartate (R00491, EC 5.1.1.13). Catalysed by aspartate racemase: FIU92_00385, racX (FIU92_02490).
* Pyruvate <=> (S)-Lactate. (S)-Lactate + 2 Ferricytochrome c <=> Pyruvate + 2 Ferrocytochrome c + 2 H+ (R00196, EC 1.1.2.3). Catalysed by L-lactate dehydrogenase (cytochrome): lldD1 (FIU92_03290), lldD2 (FIU92_11480), lldD3 (FIU92_12655).
* Acetate <=> Acetyl adenylate. ATP + Acetate <=> Diphosphate + Acetyl adenylate (R00316, EC 6.2.1.1). Catalysed by acetyl-CoA synthetase: acsA2, acsA3.
* Acetyl adenylate <=> Acetyl-CoA. Acetyl adenylate + CoA <=> AMP + Acetyl-CoA (R00236, EC 6.2.1.1). Catalysed by acetyl-CoA synthetase: acsA2, acsA3.
* Acetaldehyde <=> Acetate. Acetaldehyde + NAD+ + H2O <=> Acetate + NADH + H+ (R00710, EC 1.2.1.3). Catalysed by aldehyde dehydrogenase (NAD+): aldA2, ald3, puuC2.
* Acetaldehyde <=> Acetate. Acetaldehyde + NADP+ + H2O <=> Acetate + NADPH + H+ (R00711, EC 1.2.1.-). Catalysed by aldehyde dehydrogenase: acoD (FIU92_21305).
* Phosphonoacetaldehyde <=> Phosphonoacetate. Phosphonoacetaldehyde + NAD+ + H2O <=> Phosphonoacetate + NADH + H+ (R04251, EC 1.2.1.-). Catalysed by phosphonoacetaldehyde dehydrogenase: gapN (FIU92_18150).
* Phosphonoacetate <=> Acetate. Phosphonoacetate + H2O <=> Acetate + Orthophosphate (R00318, EC 3.11.1.2). Catalysed by phosphonoacetate hydrolase: phnA (FIU92_18145).
* Methylphosphonate <=> alpha-D-Ribose 1-methylphosphonate 5-triphosphate. ATP + Methylphosphonate <=> alpha-D-Ribose 1-methylphosphonate 5-triphosphate + Adenine (R10185, EC 2.7.8.37). Catalysed by alpha-D-ribose 1-methylphosphonate 5-triphosphate synthase subunit PhnL: phnL (FIU92_02945); alpha-D-ribose 1-methylphosphonate 5-triphosphate synthase subunit PhnI: phnI (FIU92_02925); alpha-D-ribose 1-methylphosphonate 5-triphosphate synthase subunit PhnH: phnH (FIU92_02920); alpha-D-ribose 1-methylphosphonate 5-triphosphate synthase subunit PhnG: phnG (FIU92_02915).
* alpha-D-Ribose 1-methylphosphonate 5-triphosphate <=> alpha-D-Ribose 1-methylphosphonate 5-phosphate. alpha-D-Ribose 1-methylphosphonate 5-triphosphate + H2O <=> alpha-D-Ribose 1-methylphosphonate 5-phosphate + Diphosphate (R10186, EC 3.6.1.63). Catalysed by alpha-D-ribose 1-methylphosphonate 5-triphosphate diphosphatase: phnM1 (FIU92_02960), phnM2 (FIU92_13020).
* alpha-D-Ribose 1-methylphosphonate 5-phosphate <=> alpha-D-Ribose 1,2-cyclic phosphate 5-phosphate. alpha-D-Ribose 1-methylphosphonate 5-phosphate + S-Adenosyl-L-methionine + Reduced acceptor <=> alpha-D-Ribose 1,2-cyclic phosphate 5-phosphate + Methane + L-Methionine + 5'-Deoxyadenosine + Acceptor (R10204, EC 4.7.1.1). Catalysed by alpha-D-ribose 1-methylphosphonate 5-phosphate C-P lyase: phnJ (FIU92_02935).
* alpha-D-Ribose 1,2-cyclic phosphate 5-phosphate <=> D-Ribose 1,5-bisphosphate. alpha-D-Ribose 1,2-cyclic phosphate 5-phosphate + H2O <=> D-Ribose 1,5-bisphosphate (R10205, EC 3.1.4.55). Catalysed by phosphoribosyl 1,2-cyclic phosphate phosphodiesterase: FIU92_10830.
* D-Ribose 1,5-bisphosphate <=> 5-Phospho-alpha-D-ribose 1-diphosphate. D-Ribose 1,5-bisphosphate + ATP <=> 5-Phospho-alpha-D-ribose 1-diphosphate + ADP (R06836, EC 2.7.4.23). Catalysed by ribose 1,5-bisphosphokinase: phnN (FIU92_02950).
* Methylglyoxal <=> Pyruvate. Methylglyoxal + NAD+ + H2O <=> Pyruvate + NADH + H+ (R00203, EC 1.2.1.22). Catalysed by lactaldehyde dehydrogenase / glycolaldehyde dehydrogenase: aldA1.
* Pyruvate <=> (R)-Lactate. (R)-Lactate + 2 Ferricytochrome c <=> Pyruvate + 2 Ferrocytochrome c + 2 H+ (R00197, EC 1.1.2.4). Catalysed by D-lactate dehydrogenase (cytochrome): FIU92_12170.
* Pyruvate <=> Acetyl-CoA. Pyruvate + CoA + NAD+ <=> Acetyl-CoA + CO2 + NADH + H+ (R00209, EC 1.2.1.104). Catalysed by pyruvate dehydrogenase E1 component subunit alpha: acoA (FIU92_09415); pyruvate dehydrogenase E1 component subunit beta: bfmBAB (FIU92_09420); pyruvate dehydrogenase E1 component: aceE (FIU92_20730); dihydrolipoyl dehydrogenase: lpd1, lpd2, lpd3; pyruvate dehydrogenase E2 component (dihydrolipoyllysine-residue acetyltransferase): pdhC (FIU92_09425).
* Pyruvate <=> (R)-Lactate. (R)-Lactate + NAD+ <=> Pyruvate + NADH + H+ (R00704, EC 1.1.1.28). Catalysed by D-lactate dehydrogenase (quinone): dld (FIU92_12650).
* Pyruvate <=> L-Cysteine. L-Cysteine + H2O <=> Hydrogen sulfide + Pyruvate + Ammonia (R00782, EC 4.4.1.1, 4.4.1.13). Catalysed by cystathionine gamma-lyase: mccB; cysteine-S-conjugate beta-lyase: patB.
* L-Cystine <=> Thiocysteine. L-Cystine + H2O <=> Pyruvate + Ammonia + Thiocysteine (R02408, EC 4.4.1.1, 4.4.1.13). Catalysed by cystathionine gamma-lyase: mccB; cysteine-S-conjugate beta-lyase: patB.
* L-Cysteate <=> 3-Sulfopyruvate. L-Cysteate + 2-Oxoglutarate <=> 3-Sulfopyruvate + L-Glutamate (R02433, EC 2.6.1.1). Catalysed by aspartate aminotransferase: FIU92_10465, aspC4; aspartate aminotransferase: tyrB.
* L-Cysteate <=> Pyruvate. L-Cysteate + H2O <=> Pyruvate + HSO3- + Ammonia (R07634, EC 4.4.1.25). Catalysed by L-cysteate sulfo-lyase: cuyA (FIU92_00390), dcyD (FIU92_19550).
* Pyruvate <=> D-Alanine. D-Alanine + 2-Oxoglutarate <=> Pyruvate + D-Glutamate (R01148, EC 2.6.1.21). Catalysed by D-alanine transaminase: dat.
* D-Alanine <=> D-Alanyl-D-alanine. ATP + 2 D-Alanine <=> ADP + Orthophosphate + D-Alanyl-D-alanine (R01150, EC 6.3.2.4). Catalysed by D-alanine-D-alanine ligase: ddlB (FIU92_11355).
* Pyruvate <=> D-Alanine. D-Amino acid + Pyruvate <=> 2-Oxo acid + D-Alanine (R01344, EC 2.6.1.21). Catalysed by D-alanine transaminase: dat.
* Pyruvate <=> Mercaptopyruvate. Mercaptopyruvate + Thioredoxin <=> Hydrogen sulfide + Pyruvate + Thioredoxin disulfide (R03105, EC 2.8.1.2). Catalysed by thiosulfate/3-mercaptopyruvate sulfurtransferase: sseA (FIU92_17010).
* 3-Sulfinylpyruvate <=> 3-Sulfino-L-alanine. 3-Sulfino-L-alanine + 2-Oxoglutarate <=> 3-Sulfinylpyruvate + L-Glutamate (R02619, EC 2.6.1.1). Catalysed by aspartate aminotransferase: FIU92_10465, aspC4; aspartate aminotransferase: tyrB.
* 3-Sulfino-L-alanine <=> Sulfur dioxide. 3-Sulfino-L-alanine <=> L-Alanine + Sulfur dioxide (R00863, EC 4.1.1.12). Catalysed by aspartate 4-decarboxylase: asD (FIU92_18350).
* L-Cysteine + [Enzyme]-cysteine <=> [Enzyme]-S-sulfanylcysteine. [Enzyme]-cysteine + L-Cysteine <=> [Enzyme]-S-sulfanylcysteine + L-Alanine (R07460, EC 2.8.1.7). Catalysed by cysteine desulfurase: iscS1 (FIU92_07790), iscS2 (FIU92_22705).
* Sulfoacetaldehyde <=> Acetyl phosphate. Sulfoacetaldehyde + Orthophosphate <=> Acetyl phosphate + Sulfite (R05651, EC 2.3.3.15). Catalysed by sulfoacetaldehyde acetyltransferase: xsc1 (FIU92_14350), xsc3 (FIU92_20055).
* Taurine <=> Sulfoacetaldehyde. Taurine + H2O + 2 Ferricytochrome c <=> Sulfoacetaldehyde + Ammonia + 2 Ferrocytochrome c + 2 H+ (R01685, EC 1.4.2.-). Catalysed by taurine dehydrogenase small subunit: FIU92_20065; taurine dehydrogenase large subunit: puuB5 (FIU92_20060).
* Taurine <=> Sulfoacetaldehyde. Taurine + Pyruvate <=> Sulfoacetaldehyde + L-Alanine (R05652, EC 2.6.1.77). Catalysed by taurine-pyruvate aminotransferase: tpa1 (FIU92_02275).
* Pyruvate <=> (R)-Lactate. (R)-Lactate + Quinone <=> Pyruvate + Hydroquinone (R11591, EC 1.1.5.12). Catalysed by D-lactate dehydrogenase (quinone): dld.
* Mercaptopyruvate <=> L-Cysteine. L-Cysteine + 2-Oxoglutarate <=> Mercaptopyruvate + Glutamate (R00896, EC 2.6.1.1). Catalysed by aspartate aminotransferase: FIU92_10465, aspC4; aspartate aminotransferase: tyrB.
* Phosphoenolpyruvate <=> Pyruvate. Nucleoside triphosphate + Pyruvate <=> NDP + Phosphoenolpyruvate (R02320, EC 2.7.1.40). Catalysed by pyruvate kinase: ttuE.
* Oxaloacetate <=> L-Aspartate. L-Aspartate + H2O + Oxygen <=> Oxaloacetate + Ammonia + Hydrogen peroxide (R00357, EC 1.4.3.16). Catalysed by L-aspartate oxidase: nadB.
* Glycine + Glyoxylate <=> D-erythro-3-Hydroxyaspartate. D-erythro-3-Hydroxyaspartate <=> Glycine + Glyoxylate (R09718, EC 4.1.3.41). Catalysed by 3-hydroxy-D-aspartate aldolase: dhaa (FIU92_20550).
* D-erythro-3-Hydroxyaspartate <=> Iminoaspartate. D-erythro-3-Hydroxyaspartate <=> Iminoaspartate + H2O (R13464, EC 4.2.1.184). Catalysed by (3S)-3-hydroxy-D-aspartate dehydratase: psdht2 (FIU92_20545).
* Glyoxylate <=> Glycolate. Glycolate + NAD+ <=> Glyoxylate + NADH + H+ (R00717, EC 1.1.1.26). Catalysed by glyoxylate reductase: FIU92_12185.
* 2-Oxoglutarate <=> Succinyl-CoA. 2-Oxoglutarate + CoA + NAD+ <=> Succinyl-CoA + CO2 + NADH + H+ (R08549, EC 1.2.1.105). Catalysed by 2-oxoglutarate dehydrogenase E1 component: sucA; dihydrolipoyl dehydrogenase: lpd1, lpd2, lpd3; 2-oxoglutarate dehydrogenase E2 component (dihydrolipoamide succinyltransferase): sucB.
* D-Glutamate <=> D-Glutamine. D-Glutamine + H2O <=> D-Glutamate + Ammonia (R01579, EC 3.5.1.2). Catalysed by phosphoribosylformylglycinamidine synthase subunit PurQ / glutaminase: purQ.
* Long-chain acyl-[acyl-carrier protein] <=> 5'-Methylthioadenosine. Acyl-[acyl-carrier protein] + S-Adenosyl-L-methionine <=> Acyl-carrier protein + 5'-Methylthioadenosine + N-Acyl-L-homoserine lactone (R08940, EC 2.3.1.184). Catalysed by acyl homoserine lactone synthase: lasI1 (FIU92_01425).
* Succinate semialdehyde <=> 2,4-Dihydroxyhept-2-enedioate. Succinate semialdehyde + Pyruvate <=> 2,4-Dihydroxyhept-2-enedioate (R01647, EC 4.1.2.52). Catalysed by 4-hydroxy-2-oxoheptanedioate aldolase: hpcH1 (FIU92_16045), hpcH2 (FIU92_20795).
* 2-Hydroxy-2,4-pentadienoate <=> 2-Hydroxy-6-oxonona-2,4-diene-1,9-dioate. 2-Hydroxy-2,4-pentadienoate + Succinate <=> 2-Hydroxy-6-oxonona-2,4-diene-1,9-dioate + H2O (R02603, EC 3.7.1.14). Catalysed by 2-hydroxy-6-oxonona-2,4-dienedioate hydrolase: mhpC1.
* 2-Hydroxy-6-oxoocta-2,4,7-trienoate <=> 3-Vinylcatechol. 3-Vinylcatechol + Oxygen <=> 2-Hydroxy-6-oxoocta-2,4,7-trienoate (R05404, EC 1.13.11.2). Catalysed by catechol 2,3-dioxygenase: catE.
